reference_database_1000 (csiro/PLUM): Membrane Metabolism
Organism: Pseudomonas aeruginosa PAO1
3 reactions.
The model file names no subsystems; reactions are grouped by the subsystem or pathway that their identifiers have in BiGG, VMH, KEGG or MetaCyc, so a group may be only a fragment of its pathway.

1. FASm1801
   Methyl octadecanoate + 3 H+ + (S)-Methylmalonyl-CoA + 2 NADPH → Di-methyl arachic acid + CO2 + CoA + H2O + 2 NADP+  (cytosol)

2. PGPP190
   Phosphatidylglycerophosphate (dituberculostearoyl, C19:0) + H2O → Phosphatidylglycerol (dimethylstearoyl, C19:0) + Phosphate  (cytosol)

3. AFE
   Arabinofuranose-galactofuranosyl(30)-rhamanosyl-N-acetylglucosamyl-undecaprenyl diphosphate (M tb) + Arabinan complex (Mtb) → Arabinan-arabinofuranose-galactofuranosyl(30)-rhamanosyl-N-acetylglucosamyl-undecaprenyl diphosphate (M tb) + H2O  (cytosol)